Fatty acid oxidation in Homo sapiens (part 6 of 7)
Subsystem of ecModel_batch (SysBioChalmers/EnzymeConstrained_humanModels), a genome-scale metabolic model of Homo sapiens. It holds 1078 reactions and 69 genes.

reaction | equation | compartment | EC | gene rule | PMID
Long-Chain-Fatty-Acid---Coa Ligase (No7) | 0.0095785 prot_Q9ULC5 [extracellular] + pmet_r1259 [endoplasmic reticulum] => AMP [endoplasmic reticulum] + gamma-linolenoyl-CoA [endoplasmic reticulum] + PPi [endoplasmic reticulum] | several | - | ACSL5 | -
Long-Chain-Acyl Coenzyme A Dehydrogenase (arm) | 3-oxooleoyl-CoA + CoA => pmet_r1481 | mitochondria | - | (HADHB and ACAA2) or (ACAA1 and HADHB) | -
Long-Chain-Acyl Coenzyme A Dehydrogenase (No1) | 1.8769e-05 prot_P42765 [extracellular] + 1.8769e-05 prot_P55084 [extracellular] + pmet_r1481 [mitochondria] => acetyl-CoA [mitochondria] + palmitoleoyl-CoA [mitochondria] | several | - | HADHB and ACAA2 | -
Long-Chain-Acyl Coenzyme A Dehydrogenase (No2) | 1.8769e-05 prot_P55084 [extracellular] + 1.8769e-05 prot_P09110 [extracellular] + pmet_r1481 [mitochondria] => acetyl-CoA [mitochondria] + palmitoleoyl-CoA [mitochondria] | several | - | ACAA1 and HADHB | -
Long-Chain-Fatty-Acid- Coenzyme A Ligase (arm) | ATP + CoA + palmitolate => pmet_RE2912M | mitochondria | - | ACSL4 or ACSL3 or ACSL1 or ACSL6 or ACSL5 | -
Long-Chain-Fatty-Acid- Coenzyme A Ligase (No1) | 0.0095785 prot_O60488 [extracellular] + pmet_RE2912M [mitochondria] => AMP [mitochondria] + palmitoleoyl-CoA [mitochondria] + PPi [mitochondria] | several | - | ACSL4 | -
Long-Chain-Fatty-Acid- Coenzyme A Ligase (No2) | 0.0095785 prot_O95573 [extracellular] + pmet_RE2912M [mitochondria] => AMP [mitochondria] + palmitoleoyl-CoA [mitochondria] + PPi [mitochondria] | several | - | ACSL3 | -
Long-Chain-Fatty-Acid- Coenzyme A Ligase (No3) | 0.0095785 prot_P33121 [extracellular] + pmet_RE2912M [mitochondria] => AMP [mitochondria] + palmitoleoyl-CoA [mitochondria] + PPi [mitochondria] | several | - | ACSL1 | -
Long-Chain-Fatty-Acid- Coenzyme A Ligase (No4) | 0.0095785 prot_Q9UKU0 [extracellular] + pmet_RE2912M [mitochondria] => AMP [mitochondria] + palmitoleoyl-CoA [mitochondria] + PPi [mitochondria] | several | - | ACSL6 | -
Long-Chain-Fatty-Acid- Coenzyme A Ligase (No5) | 0.0095785 prot_Q9ULC5 [extracellular] + pmet_RE2912M [mitochondria] => AMP [mitochondria] + palmitoleoyl-CoA [mitochondria] + PPi [mitochondria] | several | - | ACSL5 | -
Acyl Coenzyme A Oxidase (No1) | cis,cis-myristo-5,8-dienoyl-CoA [mitochondria] + O2 [mitochondria] + 12.8601 prot_Q15067 [extracellular] => H2O2 [mitochondria] + trans-2-cis,cis-5,8-tetradecatrienoyl-CoA [mitochondria] | several | - | ACOX1 | -
RE3110R (arm) | (6Z,9Z,12Z,15Z)-octadecatetraenoyl-CoA + H+ + malonyl-CoA => pmet_RE3110R | endoplasmic reticulum | - | ELOVL5 or ELOVL1 or ELOVL6 or ELOVL2 | -
RE3110R (No1) | 0.00010288 prot_Q9NYP7 [extracellular] + pmet_RE3110R [endoplasmic reticulum] => CO2 [endoplasmic reticulum] + CoA [endoplasmic reticulum] + 3-keto-eicosa-8,11,14,17-all-cis-tetraenoyl-CoA [endoplasmic reticulum] | several | - | ELOVL5 | -
RE3112R (No1) | H+ [endoplasmic reticulum] + NADPH [endoplasmic reticulum] + 3-keto-eicosa-8,11,14,17-all-cis-tetraenoyl-CoA [endoplasmic reticulum] + 3.8052e-06 prot_Q9BW60 [extracellular] => NADP+ [endoplasmic reticulum] + 3(S)-hydroxy-all-cis-8,11,14,17-eicosatetraenoyl-CoA [endoplasmic reticulum] | several | - | ELOVL1 | -
RE3113R (No1) | 3(S)-hydroxy-all-cis-8,11,14,17-eicosatetraenoyl-CoA [endoplasmic reticulum] + 1.4172e-07 prot_Q9BW60 [extracellular] => H2O [endoplasmic reticulum] + eicosa-(2E,8Z,11Z,14Z,17Z)-pentaenoyl-CoA [endoplasmic reticulum] | several | - | ELOVL1 | -
RE3106R (No1) | H+ [endoplasmic reticulum] + NADPH [endoplasmic reticulum] + eicosa-(2E,8Z,11Z,14Z,17Z)-pentaenoyl-CoA [endoplasmic reticulum] + 3.8052e-06 prot_Q9BW60 [extracellular] => (8Z,11Z,14Z,17Z)-eicosatetraenoyl-CoA [endoplasmic reticulum] + NADP+ [endoplasmic reticulum] | several | - | ELOVL1 | -
RE3170R (arm) | (8Z,11Z,14Z,17Z)-eicosatetraenoyl-CoA + H+ + malonyl-CoA => pmet_RE3170R | endoplasmic reticulum | - | ELOVL5 or ELOVL1 or ELOVL6 or ELOVL2 | -
RE3170R (No1) | 0.00010288 prot_Q9NYP7 [extracellular] + pmet_RE3170R [endoplasmic reticulum] => CO2 [endoplasmic reticulum] + CoA [endoplasmic reticulum] + 3-oxo-docosa-10,13,16,19-all-cis-tetraenoyl-CoA [endoplasmic reticulum] | several | - | ELOVL5 | -
RE3171R (No1) | H+ [endoplasmic reticulum] + NADPH [endoplasmic reticulum] + 3-oxo-docosa-10,13,16,19-all-cis-tetraenoyl-CoA [endoplasmic reticulum] + 3.8052e-06 prot_Q9BW60 [extracellular] => NADP+ [endoplasmic reticulum] + 3(S)-hydroxy-docosa-10,13,16,19-all-cis-tetraenoyl-CoA [endoplasmic reticulum] | several | - | ELOVL1 | -
RE3172R (No1) | 3(S)-hydroxy-docosa-10,13,16,19-all-cis-tetraenoyl-CoA [endoplasmic reticulum] + 1.4172e-07 prot_Q9BW60 [extracellular] => H2O [endoplasmic reticulum] + trans,cis,cis,cis,cis-2,10,13,16,19-docosapentaenoyl-CoA [endoplasmic reticulum] | several | - | ELOVL1 | -
RE3169R (No1) | H+ [endoplasmic reticulum] + NADPH [endoplasmic reticulum] + trans,cis,cis,cis,cis-2,10,13,16,19-docosapentaenoyl-CoA [endoplasmic reticulum] + 3.8052e-06 prot_Q9BW60 [extracellular] => 10,13,16,19-docosatetraenoyl-CoA [endoplasmic reticulum] + NADP+ [endoplasmic reticulum] | several | - | ELOVL1 | -
RE3174R (arm) | 10,13,16,19-docosatetraenoyl-CoA + H+ + malonyl-CoA => pmet_RE3174R | endoplasmic reticulum | - | ELOVL5 or ELOVL1 or ELOVL6 or ELOVL2 | -
RE3174R (No1) | 0.00010288 prot_Q9NYP7 [extracellular] + pmet_RE3174R [endoplasmic reticulum] => CO2 [endoplasmic reticulum] + CoA [endoplasmic reticulum] + 3-oxo-tetracosa-12,15,18,21-all-cis-tetraenoyl-CoA [endoplasmic reticulum] | several | - | ELOVL5 | -
RE3175R (No1) | H+ [endoplasmic reticulum] + NADPH [endoplasmic reticulum] + 3-oxo-tetracosa-12,15,18,21-all-cis-tetraenoyl-CoA [endoplasmic reticulum] + 3.8052e-06 prot_Q9BW60 [extracellular] => NADP+ [endoplasmic reticulum] + 3(S)-hydroxy-tetracosa-12,15,18,21-all-cis-tetraenoyl-CoA [endoplasmic reticulum] | several | - | ELOVL1 | -
RE3176R (No1) | 3(S)-hydroxy-tetracosa-12,15,18,21-all-cis-tetraenoyl-CoA [endoplasmic reticulum] + 1.4172e-07 prot_Q9BW60 [extracellular] => H2O [endoplasmic reticulum] + trans,cis,cis,cis,cis-2,12,15,18,21-tetracosapentaenoyl-CoA [endoplasmic reticulum] | several | - | ELOVL1 | -
RE3173R (No1) | H+ [endoplasmic reticulum] + NADPH [endoplasmic reticulum] + trans,cis,cis,cis,cis-2,12,15,18,21-tetracosapentaenoyl-CoA [endoplasmic reticulum] + 3.8052e-06 prot_Q9BW60 [extracellular] => 12,15,18,21-tetracosatetraenoyl-CoA [endoplasmic reticulum] + NADP+ [endoplasmic reticulum] | several | - | ELOVL1 | -
RE3173R (reversible) (No1) | 12,15,18,21-tetracosatetraenoyl-CoA [endoplasmic reticulum] + NADP+ [endoplasmic reticulum] + 1.4172e-07 prot_Q9BW60 [extracellular] => H+ [endoplasmic reticulum] + NADPH [endoplasmic reticulum] + trans,cis,cis,cis,cis-2,12,15,18,21-tetracosapentaenoyl-CoA [endoplasmic reticulum] | several | - | ELOVL1 | -
RE3176R (reversible) (No1) | H2O [endoplasmic reticulum] + trans,cis,cis,cis,cis-2,12,15,18,21-tetracosapentaenoyl-CoA [endoplasmic reticulum] + 1.4172e-07 prot_Q9BW60 [extracellular] => 3(S)-hydroxy-tetracosa-12,15,18,21-all-cis-tetraenoyl-CoA [endoplasmic reticulum] | several | - | ELOVL1 | -
RE3175R (reversible) (No1) | NADP+ [endoplasmic reticulum] + 3(S)-hydroxy-tetracosa-12,15,18,21-all-cis-tetraenoyl-CoA [endoplasmic reticulum] + 1.4172e-07 prot_Q9BW60 [extracellular] => H+ [endoplasmic reticulum] + NADPH [endoplasmic reticulum] + 3-oxo-tetracosa-12,15,18,21-all-cis-tetraenoyl-CoA [endoplasmic reticulum] | several | - | ELOVL1 | -
RE3174R (No2) | 0.00010288 prot_Q9BW60 [extracellular] + pmet_RE3174R [endoplasmic reticulum] => CO2 [endoplasmic reticulum] + CoA [endoplasmic reticulum] + 3-oxo-tetracosa-12,15,18,21-all-cis-tetraenoyl-CoA [endoplasmic reticulum] | several | - | ELOVL1 | -
RE3174R (No3) | 0.00010288 prot_Q9H5J4 [extracellular] + pmet_RE3174R [endoplasmic reticulum] => CO2 [endoplasmic reticulum] + CoA [endoplasmic reticulum] + 3-oxo-tetracosa-12,15,18,21-all-cis-tetraenoyl-CoA [endoplasmic reticulum] | several | - | ELOVL6 | -
RE3174R (No4) | 0.00010288 prot_Q9NXB9 [extracellular] + pmet_RE3174R [endoplasmic reticulum] => CO2 [endoplasmic reticulum] + CoA [endoplasmic reticulum] + 3-oxo-tetracosa-12,15,18,21-all-cis-tetraenoyl-CoA [endoplasmic reticulum] | several | - | ELOVL2 | -
RE3169R (reversible) (No1) | 10,13,16,19-docosatetraenoyl-CoA [endoplasmic reticulum] + NADP+ [endoplasmic reticulum] + 1.4172e-07 prot_Q9BW60 [extracellular] => H+ [endoplasmic reticulum] + NADPH [endoplasmic reticulum] + trans,cis,cis,cis,cis-2,10,13,16,19-docosapentaenoyl-CoA [endoplasmic reticulum] | several | - | ELOVL1 | -
RE3172R (reversible) (No1) | H2O [endoplasmic reticulum] + trans,cis,cis,cis,cis-2,10,13,16,19-docosapentaenoyl-CoA [endoplasmic reticulum] + 1.4172e-07 prot_Q9BW60 [extracellular] => 3(S)-hydroxy-docosa-10,13,16,19-all-cis-tetraenoyl-CoA [endoplasmic reticulum] | several | - | ELOVL1 | -
RE3171R (reversible) (No1) | NADP+ [endoplasmic reticulum] + 3(S)-hydroxy-docosa-10,13,16,19-all-cis-tetraenoyl-CoA [endoplasmic reticulum] + 1.4172e-07 prot_Q9BW60 [extracellular] => H+ [endoplasmic reticulum] + NADPH [endoplasmic reticulum] + 3-oxo-docosa-10,13,16,19-all-cis-tetraenoyl-CoA [endoplasmic reticulum] | several | - | ELOVL1 | -
RE3170R (No2) | 0.00010288 prot_Q9BW60 [extracellular] + pmet_RE3170R [endoplasmic reticulum] => CO2 [endoplasmic reticulum] + CoA [endoplasmic reticulum] + 3-oxo-docosa-10,13,16,19-all-cis-tetraenoyl-CoA [endoplasmic reticulum] | several | - | ELOVL1 | -
RE3170R (No3) | 0.00010288 prot_Q9H5J4 [extracellular] + pmet_RE3170R [endoplasmic reticulum] => CO2 [endoplasmic reticulum] + CoA [endoplasmic reticulum] + 3-oxo-docosa-10,13,16,19-all-cis-tetraenoyl-CoA [endoplasmic reticulum] | several | - | ELOVL6 | -
RE3170R (No4) | 0.00010288 prot_Q9NXB9 [extracellular] + pmet_RE3170R [endoplasmic reticulum] => CO2 [endoplasmic reticulum] + CoA [endoplasmic reticulum] + 3-oxo-docosa-10,13,16,19-all-cis-tetraenoyl-CoA [endoplasmic reticulum] | several | - | ELOVL2 | -
RE3106R (reversible) (No1) | (8Z,11Z,14Z,17Z)-eicosatetraenoyl-CoA [endoplasmic reticulum] + NADP+ [endoplasmic reticulum] + 1.4172e-07 prot_Q9BW60 [extracellular] => H+ [endoplasmic reticulum] + NADPH [endoplasmic reticulum] + eicosa-(2E,8Z,11Z,14Z,17Z)-pentaenoyl-CoA [endoplasmic reticulum] | several | - | ELOVL1 | -
RE3113R (reversible) (No1) | H2O [endoplasmic reticulum] + eicosa-(2E,8Z,11Z,14Z,17Z)-pentaenoyl-CoA [endoplasmic reticulum] + 1.4172e-07 prot_Q9BW60 [extracellular] => 3(S)-hydroxy-all-cis-8,11,14,17-eicosatetraenoyl-CoA [endoplasmic reticulum] | several | - | ELOVL1 | -
RE3112R (reversible) (No1) | NADP+ [endoplasmic reticulum] + 3(S)-hydroxy-all-cis-8,11,14,17-eicosatetraenoyl-CoA [endoplasmic reticulum] + 1.4172e-07 prot_Q9BW60 [extracellular] => H+ [endoplasmic reticulum] + NADPH [endoplasmic reticulum] + 3-keto-eicosa-8,11,14,17-all-cis-tetraenoyl-CoA [endoplasmic reticulum] | several | - | ELOVL1 | -
RE3110R (No2) | 0.00010288 prot_Q9BW60 [extracellular] + pmet_RE3110R [endoplasmic reticulum] => CO2 [endoplasmic reticulum] + CoA [endoplasmic reticulum] + 3-keto-eicosa-8,11,14,17-all-cis-tetraenoyl-CoA [endoplasmic reticulum] | several | - | ELOVL1 | -
RE3110R (No3) | 0.00010288 prot_Q9H5J4 [extracellular] + pmet_RE3110R [endoplasmic reticulum] => CO2 [endoplasmic reticulum] + CoA [endoplasmic reticulum] + 3-keto-eicosa-8,11,14,17-all-cis-tetraenoyl-CoA [endoplasmic reticulum] | several | - | ELOVL6 | -
RE3110R (No4) | 0.00010288 prot_Q9NXB9 [extracellular] + pmet_RE3110R [endoplasmic reticulum] => CO2 [endoplasmic reticulum] + CoA [endoplasmic reticulum] + 3-keto-eicosa-8,11,14,17-all-cis-tetraenoyl-CoA [endoplasmic reticulum] | several | - | ELOVL2 | -
RE3120R (arm) | (5Z,8Z,11Z,14Z,17Z)-eicosapentaenoyl-CoA + H+ + malonyl-CoA => pmet_RE3120R | endoplasmic reticulum | - | ELOVL5 or ELOVL1 or ELOVL6 or ELOVL2 | -
RE3120R (No1) | 0.00010288 prot_Q9NYP7 [extracellular] + pmet_RE3120R [endoplasmic reticulum] => CO2 [endoplasmic reticulum] + CoA [endoplasmic reticulum] + 3-oxo-docosa-7,10,13,16,19-all-cis-pentaenoyl-CoA [endoplasmic reticulum] | several | - | ELOVL5 | -
RE3121R (No1) | H+ [endoplasmic reticulum] + NADPH [endoplasmic reticulum] + 3-oxo-docosa-7,10,13,16,19-all-cis-pentaenoyl-CoA [endoplasmic reticulum] + 3.8052e-06 prot_Q9BW60 [extracellular] => NADP+ [endoplasmic reticulum] + 3(S)-hydroxy-docosa-7,10,13,16,19-all-cis-pentaenoyl-CoA [endoplasmic reticulum] | several | - | ELOVL1 | -
RE3122R (No1) | 3(S)-hydroxy-docosa-7,10,13,16,19-all-cis-pentaenoyl-CoA [endoplasmic reticulum] + 1.4172e-07 prot_Q9BW60 [extracellular] => H2O [endoplasmic reticulum] + 2-trans-7,10,13,16,19-all-cis-docosahexaenoyl-CoA [endoplasmic reticulum] | several | - | ELOVL1 | -
RE3119R (No1) | H+ [endoplasmic reticulum] + NADPH [endoplasmic reticulum] + 2-trans-7,10,13,16,19-all-cis-docosahexaenoyl-CoA [endoplasmic reticulum] + 3.8052e-06 prot_Q9BW60 [extracellular] => (7Z,10Z,13Z,16Z,19Z)-docosapentaenoyl-CoA [endoplasmic reticulum] + NADP+ [endoplasmic reticulum] | several | - | ELOVL1 | -
RE3119R (reversible) (No1) | (7Z,10Z,13Z,16Z,19Z)-docosapentaenoyl-CoA [endoplasmic reticulum] + NADP+ [endoplasmic reticulum] + 1.4172e-07 prot_Q9BW60 [extracellular] => H+ [endoplasmic reticulum] + NADPH [endoplasmic reticulum] + 2-trans-7,10,13,16,19-all-cis-docosahexaenoyl-CoA [endoplasmic reticulum] | several | - | ELOVL1 | -
RE3122R (reversible) (No1) | H2O [endoplasmic reticulum] + 2-trans-7,10,13,16,19-all-cis-docosahexaenoyl-CoA [endoplasmic reticulum] + 1.4172e-07 prot_Q9BW60 [extracellular] => 3(S)-hydroxy-docosa-7,10,13,16,19-all-cis-pentaenoyl-CoA [endoplasmic reticulum] | several | - | ELOVL1 | -
RE3121R (reversible) (No1) | NADP+ [endoplasmic reticulum] + 3(S)-hydroxy-docosa-7,10,13,16,19-all-cis-pentaenoyl-CoA [endoplasmic reticulum] + 1.4172e-07 prot_Q9BW60 [extracellular] => H+ [endoplasmic reticulum] + NADPH [endoplasmic reticulum] + 3-oxo-docosa-7,10,13,16,19-all-cis-pentaenoyl-CoA [endoplasmic reticulum] | several | - | ELOVL1 | -
RE3120R (No2) | 0.00010288 prot_Q9BW60 [extracellular] + pmet_RE3120R [endoplasmic reticulum] => CO2 [endoplasmic reticulum] + CoA [endoplasmic reticulum] + 3-oxo-docosa-7,10,13,16,19-all-cis-pentaenoyl-CoA [endoplasmic reticulum] | several | - | ELOVL1 | -
RE3120R (No3) | 0.00010288 prot_Q9H5J4 [extracellular] + pmet_RE3120R [endoplasmic reticulum] => CO2 [endoplasmic reticulum] + CoA [endoplasmic reticulum] + 3-oxo-docosa-7,10,13,16,19-all-cis-pentaenoyl-CoA [endoplasmic reticulum] | several | - | ELOVL6 | -
RE3120R (No4) | 0.00010288 prot_Q9NXB9 [extracellular] + pmet_RE3120R [endoplasmic reticulum] => CO2 [endoplasmic reticulum] + CoA [endoplasmic reticulum] + 3-oxo-docosa-7,10,13,16,19-all-cis-pentaenoyl-CoA [endoplasmic reticulum] | several | - | ELOVL2 | -
RE3161R (arm) | H+ + linoleoyl-CoA + malonyl-CoA => pmet_RE3161R | endoplasmic reticulum | - | ELOVL5 or ELOVL1 or ELOVL6 or ELOVL2 | -
RE3161R (No1) | 0.00010288 prot_Q9NYP7 [extracellular] + pmet_RE3161R [endoplasmic reticulum] => CO2 [endoplasmic reticulum] + CoA [endoplasmic reticulum] + 3-oxoeicosa-cis,cis-11,14-dienoyl-CoA [endoplasmic reticulum] | several | - | ELOVL5 | -
RE3162R (No1) | H+ [endoplasmic reticulum] + NADPH [endoplasmic reticulum] + 3-oxoeicosa-cis,cis-11,14-dienoyl-CoA [endoplasmic reticulum] + 3.8052e-06 prot_Q9BW60 [extracellular] => NADP+ [endoplasmic reticulum] + (3S)-hydroxy-eicosa-cis,cis-11,14-dienoyl-CoA [endoplasmic reticulum] | several | - | ELOVL1 | -
RE3163R (No1) | (3S)-hydroxy-eicosa-cis,cis-11,14-dienoyl-CoA [endoplasmic reticulum] + 1.4172e-07 prot_Q9BW60 [extracellular] => H2O [endoplasmic reticulum] + trans,cis,cis-2,11,14-eicosatrienoyl-CoA [endoplasmic reticulum] | several | - | ELOVL1 | -
RE3164R (No1) | H+ [endoplasmic reticulum] + NADPH [endoplasmic reticulum] + trans,cis,cis-2,11,14-eicosatrienoyl-CoA [endoplasmic reticulum] + 3.8052e-06 prot_Q9BW60 [extracellular] => (11Z,14Z)-eicosadienoyl-CoA [endoplasmic reticulum] + NADP+ [endoplasmic reticulum] | several | - | ELOVL1 | -
RE3164R (reversible) (No1) | (11Z,14Z)-eicosadienoyl-CoA [endoplasmic reticulum] + NADP+ [endoplasmic reticulum] + 1.4172e-07 prot_Q9BW60 [extracellular] => H+ [endoplasmic reticulum] + NADPH [endoplasmic reticulum] + trans,cis,cis-2,11,14-eicosatrienoyl-CoA [endoplasmic reticulum] | several | - | ELOVL1 | -
RE3163R (reversible) (No1) | H2O [endoplasmic reticulum] + trans,cis,cis-2,11,14-eicosatrienoyl-CoA [endoplasmic reticulum] + 1.4172e-07 prot_Q9BW60 [extracellular] => (3S)-hydroxy-eicosa-cis,cis-11,14-dienoyl-CoA [endoplasmic reticulum] | several | - | ELOVL1 | -
RE3162R (reversible) (No1) | NADP+ [endoplasmic reticulum] + (3S)-hydroxy-eicosa-cis,cis-11,14-dienoyl-CoA [endoplasmic reticulum] + 1.4172e-07 prot_Q9BW60 [extracellular] => H+ [endoplasmic reticulum] + NADPH [endoplasmic reticulum] + 3-oxoeicosa-cis,cis-11,14-dienoyl-CoA [endoplasmic reticulum] | several | - | ELOVL1 | -
RE3161R (No2) | 0.00010288 prot_Q9BW60 [extracellular] + pmet_RE3161R [endoplasmic reticulum] => CO2 [endoplasmic reticulum] + CoA [endoplasmic reticulum] + 3-oxoeicosa-cis,cis-11,14-dienoyl-CoA [endoplasmic reticulum] | several | - | ELOVL1 | -
RE3161R (No3) | 0.00010288 prot_Q9H5J4 [extracellular] + pmet_RE3161R [endoplasmic reticulum] => CO2 [endoplasmic reticulum] + CoA [endoplasmic reticulum] + 3-oxoeicosa-cis,cis-11,14-dienoyl-CoA [endoplasmic reticulum] | several | - | ELOVL6 | -
RE3161R (No4) | 0.00010288 prot_Q9NXB9 [extracellular] + pmet_RE3161R [endoplasmic reticulum] => CO2 [endoplasmic reticulum] + CoA [endoplasmic reticulum] + 3-oxoeicosa-cis,cis-11,14-dienoyl-CoA [endoplasmic reticulum] | several | - | ELOVL2 | -
RE3165R (arm) | dihomo-gamma-linolenoyl-CoA + H+ + malonyl-CoA => pmet_RE3165R | endoplasmic reticulum | - | ELOVL5 or ELOVL1 or ELOVL6 or ELOVL2 | -
RE3165R (No1) | 0.00010288 prot_Q9NYP7 [extracellular] + pmet_RE3165R [endoplasmic reticulum] => CO2 [endoplasmic reticulum] + CoA [endoplasmic reticulum] + 3-oxo-docosa-cis,cis,cis-10,13,16-trienoyl-CoA [endoplasmic reticulum] | several | - | ELOVL5 | -
RE3166R (No1) | H+ [endoplasmic reticulum] + NADPH [endoplasmic reticulum] + 3-oxo-docosa-cis,cis,cis-10,13,16-trienoyl-CoA [endoplasmic reticulum] + 3.8052e-06 prot_Q9BW60 [extracellular] => NADP+ [endoplasmic reticulum] + 3(S)-hydroxy-10,13,16-all-cis-docosatrienoyl-CoA [endoplasmic reticulum] | several | - | ELOVL1 | -
RE3167R (No1) | 3(S)-hydroxy-10,13,16-all-cis-docosatrienoyl-CoA [endoplasmic reticulum] + 1.4172e-07 prot_Q9BW60 [extracellular] => H2O [endoplasmic reticulum] + trans,cis,cis,cis-2,10,13,16-docosatetraenoyl-CoA [endoplasmic reticulum] | several | - | ELOVL1 | -
RE3168R (No1) | H+ [endoplasmic reticulum] + NADPH [endoplasmic reticulum] + trans,cis,cis,cis-2,10,13,16-docosatetraenoyl-CoA [endoplasmic reticulum] + 3.8052e-06 prot_Q9BW60 [extracellular] => 10,13,16-docosatrienoyl-CoA [endoplasmic reticulum] + NADP+ [endoplasmic reticulum] | several | - | ELOVL1 | -
RE3168R (reversible) (No1) | 10,13,16-docosatrienoyl-CoA [endoplasmic reticulum] + NADP+ [endoplasmic reticulum] + 1.4172e-07 prot_Q9BW60 [extracellular] => H+ [endoplasmic reticulum] + NADPH [endoplasmic reticulum] + trans,cis,cis,cis-2,10,13,16-docosatetraenoyl-CoA [endoplasmic reticulum] | several | - | ELOVL1 | -
RE3167R (reversible) (No1) | H2O [endoplasmic reticulum] + trans,cis,cis,cis-2,10,13,16-docosatetraenoyl-CoA [endoplasmic reticulum] + 1.4172e-07 prot_Q9BW60 [extracellular] => 3(S)-hydroxy-10,13,16-all-cis-docosatrienoyl-CoA [endoplasmic reticulum] | several | - | ELOVL1 | -
RE3166R (reversible) (No1) | NADP+ [endoplasmic reticulum] + 3(S)-hydroxy-10,13,16-all-cis-docosatrienoyl-CoA [endoplasmic reticulum] + 1.4172e-07 prot_Q9BW60 [extracellular] => H+ [endoplasmic reticulum] + NADPH [endoplasmic reticulum] + 3-oxo-docosa-cis,cis,cis-10,13,16-trienoyl-CoA [endoplasmic reticulum] | several | - | ELOVL1 | -
RE3165R (No2) | 0.00010288 prot_Q9BW60 [extracellular] + pmet_RE3165R [endoplasmic reticulum] => CO2 [endoplasmic reticulum] + CoA [endoplasmic reticulum] + 3-oxo-docosa-cis,cis,cis-10,13,16-trienoyl-CoA [endoplasmic reticulum] | several | - | ELOVL1 | -
RE3165R (No3) | 0.00010288 prot_Q9H5J4 [extracellular] + pmet_RE3165R [endoplasmic reticulum] => CO2 [endoplasmic reticulum] + CoA [endoplasmic reticulum] + 3-oxo-docosa-cis,cis,cis-10,13,16-trienoyl-CoA [endoplasmic reticulum] | several | - | ELOVL6 | -
RE3165R (No4) | 0.00010288 prot_Q9NXB9 [extracellular] + pmet_RE3165R [endoplasmic reticulum] => CO2 [endoplasmic reticulum] + CoA [endoplasmic reticulum] + 3-oxo-docosa-cis,cis,cis-10,13,16-trienoyl-CoA [endoplasmic reticulum] | several | - | ELOVL2 | -
Absorption Or Uptake of 13-Docosenoic Acid into Cells (arm) | ATP [cytosol] + cis-erucic acid [extracellular] + CoA [cytosol] => pmet_DOCO13EFATP [cytosol] | several | - | SLC27A5 or SLC27A6 or SLC27A1 or SLC27A2 or SLC27A3 or SLC27A4 or ENSG00000263163 | -
Absorption Or Uptake of 13-Docosenoic Acid into Cells (No1) | 0.00017815 prot_Q9Y2P5 [extracellular] + pmet_DOCO13EFATP [cytosol] => AMP [cytosol] + PPi [cytosol] + 13-Docosenoyl Coenzyme A [cytosol] | several | - | SLC27A5 | -
Absorption Or Uptake of 13-Docosenoic Acid into Cells (No2) | 0.0095785 prot_Q9Y2P4 [extracellular] + pmet_DOCO13EFATP [cytosol] => AMP [cytosol] + PPi [cytosol] + 13-Docosenoyl Coenzyme A [cytosol] | several | - | SLC27A6 | -
Absorption Or Uptake of 13-Docosenoic Acid into Cells (No3) | 4.6296e-05 prot_Q6PCB7 [extracellular] + pmet_DOCO13EFATP [cytosol] => AMP [cytosol] + PPi [cytosol] + 13-Docosenoyl Coenzyme A [cytosol] | several | - | SLC27A1 | -
Absorption Or Uptake of 13-Docosenoic Acid into Cells (No4) | 0.0095785 prot_O14975 [extracellular] + pmet_DOCO13EFATP [cytosol] => AMP [cytosol] + PPi [cytosol] + 13-Docosenoyl Coenzyme A [cytosol] | several | - | SLC27A2 | -
Absorption Or Uptake of 13-Docosenoic Acid into Cells (No5) | 4.6296e-05 prot_Q5K4L6 [extracellular] + pmet_DOCO13EFATP [cytosol] => AMP [cytosol] + PPi [cytosol] + 13-Docosenoyl Coenzyme A [cytosol] | several | - | SLC27A3 | -
Absorption Or Uptake of 13-Docosenoic Acid into Cells (No6) | 4.6296e-05 prot_Q6P1M0 [extracellular] + pmet_DOCO13EFATP [cytosol] => AMP [cytosol] + PPi [cytosol] + 13-Docosenoyl Coenzyme A [cytosol] | several | - | SLC27A4 | -
Fatty Acid Beta Oxidation (C10:1->C8:0), Peroxisomal (No1) | (2E)-decenoyl-CoA [peroxisome] + CoA [peroxisome] + H2O [peroxisome] + NAD+ [peroxisome] + 1.5288e-07 prot_Q08426 [extracellular] + 1.5288e-07 prot_P09110 [extracellular] + 1.5288e-07 prot_P51659 [extracellular] => acetyl-CoA [peroxisome] + H+ [peroxisome] + NADH [peroxisome] + octanoyl-CoA [peroxisome] | several | - | ACAA1 and EHHADH and HSD17B4 | -
Fatty Acid Beta Xoidation (C12:1->C10), Peroxisomal (No1) | (2E)-dodecenoyl-CoA [peroxisome] + CoA [peroxisome] + H2O [peroxisome] + NAD+ [peroxisome] + 1.5288e-07 prot_Q08426 [extracellular] + 1.5288e-07 prot_P09110 [extracellular] + 1.5288e-07 prot_P51659 [extracellular] => acetyl-CoA [peroxisome] + decanoyl-CoA [peroxisome] + H+ [peroxisome] + NADH [peroxisome] | several | - | ACAA1 and EHHADH and HSD17B4 | -
Fatty Acid Alpha Oxidation (2-Hydroxyphytanoyl Coenzyme A) (NADP), Peroxisomal (No1) | 2-hydroxyphytanoyl-CoA [peroxisome] + H2O [peroxisome] + NADP+ [peroxisome] + 7.4873e-05 prot_P51648 [extracellular] + 7.4873e-05 prot_Q9UJ83 [extracellular] => formyl-CoA [peroxisome] + 2 H+ [peroxisome] + NADPH [peroxisome] + pristanic acid [peroxisome] | several | - | ALDH3A2 and HACL1 | -
RE3072X (reversible) (No1) | 2(S)-pristanal [peroxisome] + formyl-CoA [peroxisome] + 2.0576e-06 prot_Q9UJ83 [extracellular] => 3(S)-2-Hydroxyphytanoyl Coenzyme A [peroxisome] | several | - | HACL1 | -
RE3072X (No1) | 3(S)-2-Hydroxyphytanoyl Coenzyme A [peroxisome] + 2.0576e-06 prot_Q9UJ83 [extracellular] => 2(S)-pristanal [peroxisome] + formyl-CoA [peroxisome] | several | - | HACL1 | -
Long-Chain-Fatty-Acid- Coenzyme A Ligase (arm) | ATP + CoA + pristanic acid => pmet_RE3074X | peroxisome | - | ACSL4 or ACSL3 or SLC27A2 or ACSL1 or ACSL6 or ACSL5 | -
Long-Chain-Fatty-Acid- Coenzyme A Ligase (No1) | 0.0095785 prot_O60488 [extracellular] + pmet_RE3074X [peroxisome] => (2S)-pristanoyl-CoA [peroxisome] + AMP [peroxisome] + PPi [peroxisome] | several | - | ACSL4 | -
Long-Chain-Fatty-Acid- Coenzyme A Ligase (reversible) (arm) | (2S)-pristanoyl-CoA + AMP + PPi => pmet_RE3074X_REV | peroxisome | - | ACSL4 or ACSL3 or SLC27A2 or ACSL1 or ACSL6 or ACSL5 | -
Long-Chain-Fatty-Acid- Coenzyme A Ligase (reversible) (No1) | 0.00023148 prot_O60488 [extracellular] + pmet_RE3074X_REV [peroxisome] => ATP [peroxisome] + CoA [peroxisome] + pristanic acid [peroxisome] | several | - | ACSL4 | -
Fatty Acid Activation (C15), Peroxisomal (No1) | ATP [peroxisome] + CoA [peroxisome] + pristanic acid [peroxisome] + 0.0095785 prot_O14975 [extracellular] => AMP [peroxisome] + PPi [peroxisome] + Pristanoyl Coenzyme A [peroxisome] | several | - | SLC27A2 | -
Peroxisomal Lumped Long Chain Fatty Acid Oxidation (No1) | 3 CoA [peroxisome] + 3 H2O [peroxisome] + 3 NAD+ [peroxisome] + 2 O2 [peroxisome] + Pristanoyl Coenzyme A [peroxisome] + 4.5863e-07 prot_O15254 [extracellular] + 4.5863e-07 prot_Q08426 [extracellular] + 4.5863e-07 prot_P09110 [extracellular] + 4.5863e-07 prot_P51659 [extracellular] => acetyl-CoA [peroxisome] + 3 H+ [peroxisome] + 2 H2O2 [peroxisome] + 3 NADH [peroxisome] + 2 propanoyl-CoA [peroxisome] + 4,8 Dimethylnonanoyl Coenzyme A [peroxisome] | several | - | ACAA1 and ACOX3 and EHHADH and HSD17B4 | -
Peroxisomal Acyl Coenzyme A Thioesterase (No1) | H2O [peroxisome] + Pristanoyl Coenzyme A [peroxisome] + 8.4175e-07 prot_P49753 [extracellular] => CoA [peroxisome] + H+ [peroxisome] + pristanic acid [peroxisome] | several | - | ACOT2 | -
Fatty Acid Beta Oxidation (C15Br->C13Br), Peroxisomal (No1) | CoA [peroxisome] + H2O [peroxisome] + NAD+ [peroxisome] + O2 [peroxisome] + Pristanoyl Coenzyme A [peroxisome] + 1.5288e-07 prot_O15254 [extracellular] + 1.5288e-07 prot_Q08426 [extracellular] + 1.5288e-07 prot_P09110 [extracellular] + 1.5288e-07 prot_P51659 [extracellular] => 4,8,12-trimethyltridecanoyl-CoA [peroxisome] + H+ [peroxisome] + H2O2 [peroxisome] + NADH [peroxisome] + propanoyl-CoA [peroxisome] | several | - | ACAA1 and ACOX3 and EHHADH and HSD17B4 | -
Fatty Acid Beta Oxidation (C13Br->C11Br), Peroxisomal (No1) | 4,8,12-trimethyltridecanoyl-CoA [peroxisome] + CoA [peroxisome] + H2O [peroxisome] + NAD+ [peroxisome] + O2 [peroxisome] + 1.5288e-07 prot_O15254 [extracellular] + 1.5288e-07 prot_Q08426 [extracellular] + 1.5288e-07 prot_P09110 [extracellular] + 1.5288e-07 prot_P51659 [extracellular] => acetyl-CoA [peroxisome] + H+ [peroxisome] + H2O2 [peroxisome] + NADH [peroxisome] + 2,6,10-Trimethyl Undecanoyl Coenzyme A [peroxisome] | several | - | ACAA1 and ACOX3 and EHHADH and HSD17B4 | -
Fatty Acid Beta Oxidation (C11Br->C9Br), Peroxisomal (No1) | CoA [peroxisome] + H+ [peroxisome] + H2O [peroxisome] + NAD+ [peroxisome] + O2 [peroxisome] + 2,6,10-Trimethyl Undecanoyl Coenzyme A [peroxisome] + 1.5288e-07 prot_O15254 [extracellular] + 1.5288e-07 prot_Q08426 [extracellular] + 1.5288e-07 prot_P09110 [extracellular] + 1.5288e-07 prot_P51659 [extracellular] => H2O2 [peroxisome] + NADH [peroxisome] + propanoyl-CoA [peroxisome] + 4,8 Dimethylnonanoyl Coenzyme A [peroxisome] | several | - | ACAA1 and ACOX3 and EHHADH and HSD17B4 | -
Long-Chain-Fatty-Acid- Coenzyme A Ligase (reversible) (No2) | 0.00023148 prot_O95573 [extracellular] + pmet_RE3074X_REV [peroxisome] => ATP [peroxisome] + CoA [peroxisome] + pristanic acid [peroxisome] | several | - | ACSL3 | -
Long-Chain-Fatty-Acid- Coenzyme A Ligase (reversible) (No3) | 0.00023148 prot_O14975 [extracellular] + pmet_RE3074X_REV [peroxisome] => ATP [peroxisome] + CoA [peroxisome] + pristanic acid [peroxisome] | several | - | SLC27A2 | -
Long-Chain-Fatty-Acid- Coenzyme A Ligase (reversible) (No4) | 0.00023148 prot_P33121 [extracellular] + pmet_RE3074X_REV [peroxisome] => ATP [peroxisome] + CoA [peroxisome] + pristanic acid [peroxisome] | several | - | ACSL1 | -
Long-Chain-Fatty-Acid- Coenzyme A Ligase (reversible) (No5) | 0.00023148 prot_Q9UKU0 [extracellular] + pmet_RE3074X_REV [peroxisome] => ATP [peroxisome] + CoA [peroxisome] + pristanic acid [peroxisome] | several | - | ACSL6 | -
Long-Chain-Fatty-Acid- Coenzyme A Ligase (reversible) (No6) | 0.00023148 prot_Q9ULC5 [extracellular] + pmet_RE3074X_REV [peroxisome] => ATP [peroxisome] + CoA [peroxisome] + pristanic acid [peroxisome] | several | - | ACSL5 | -
Long-Chain-Fatty-Acid- Coenzyme A Ligase (No2) | 0.0095785 prot_O95573 [extracellular] + pmet_RE3074X [peroxisome] => (2S)-pristanoyl-CoA [peroxisome] + AMP [peroxisome] + PPi [peroxisome] | several | - | ACSL3 | -
Long-Chain-Fatty-Acid- Coenzyme A Ligase (No3) | 0.0095785 prot_O14975 [extracellular] + pmet_RE3074X [peroxisome] => (2S)-pristanoyl-CoA [peroxisome] + AMP [peroxisome] + PPi [peroxisome] | several | - | SLC27A2 | -
Long-Chain-Fatty-Acid- Coenzyme A Ligase (No4) | 0.0095785 prot_P33121 [extracellular] + pmet_RE3074X [peroxisome] => (2S)-pristanoyl-CoA [peroxisome] + AMP [peroxisome] + PPi [peroxisome] | several | - | ACSL1 | -
Long-Chain-Fatty-Acid- Coenzyme A Ligase (No5) | 0.0095785 prot_Q9UKU0 [extracellular] + pmet_RE3074X [peroxisome] => (2S)-pristanoyl-CoA [peroxisome] + AMP [peroxisome] + PPi [peroxisome] | several | - | ACSL6 | -
Long-Chain-Fatty-Acid- Coenzyme A Ligase (No6) | 0.0095785 prot_Q9ULC5 [extracellular] + pmet_RE3074X [peroxisome] => (2S)-pristanoyl-CoA [peroxisome] + AMP [peroxisome] + PPi [peroxisome] | several | - | ACSL5 | -
Fatty Acid Alpha Oxidation (2-Hydroxyphytanoyl Coenzyme A) (NAD), Peroxisomal (No1) | 2-hydroxyphytanoyl-CoA [peroxisome] + H2O [peroxisome] + NAD+ [peroxisome] + 7.9365e-05 prot_P51648 [extracellular] + 7.9365e-05 prot_Q9UJ83 [extracellular] => formyl-CoA [peroxisome] + 2 H+ [peroxisome] + NADH [peroxisome] + pristanic acid [peroxisome] | several | - | ALDH3A2 and HACL1 | -
Fatty Acid Omega Oxidation (C16->W-Ohc16), Endoplasmatic Reticulum (No1) | NADPH [endoplasmic reticulum] + O2 [endoplasmic reticulum] + palmitate [endoplasmic reticulum] + 0.0006065 prot_P78329 [extracellular] + 0.0006065 prot_Q08477 [extracellular] => H2O [endoplasmic reticulum] + NADP+ [endoplasmic reticulum] + 16-hydroxyhexadecanoic acid [endoplasmic reticulum] | several | - | CYP4F2 and CYP4F3 | -
Fatty Acid Beta Oxidation (C17->C15), Mitochondrial (No1) | CoA [mitochondria] + FAD [mitochondria] + H2O [mitochondria] + heptadecanoyl-CoA [mitochondria] + NAD+ [mitochondria] + 6.825e-06 prot_P49748 [extracellular] + 6.825e-06 prot_P40939 [extracellular] + 6.825e-06 prot_P55084 [extracellular] => acetyl-CoA [mitochondria] + FADH2 [mitochondria] + H+ [mitochondria] + NADH [mitochondria] + pentadecanoyl-CoA [mitochondria] | several | - | ACADVL and HADHA and HADHB | -
Beta Oxidation of Long Chain Fatty Acid (Odd Chain) (arm) | 6 CoA + 6 FAD + 6 H2O + 6 NAD+ + pentadecanoyl-CoA => pmet_FAOXC150m | mitochondria | - | ACADM or ACADS | -
Beta Oxidation of Long Chain Fatty Acid (Odd Chain) (No1) | 1.4468e-05 prot_P11310 [extracellular] + pmet_FAOXC150m [mitochondria] => 6 acetyl-CoA [mitochondria] + 6 FADH2 [mitochondria] + 6 H+ [mitochondria] + 6 NADH [mitochondria] + propanoyl-CoA [mitochondria] | several | - | ACADM | -
Beta Oxidation of Long Chain Fatty Acid (Odd Chain) (No2) | 6.825e-06 prot_P16219 [extracellular] + pmet_FAOXC150m [mitochondria] => 6 acetyl-CoA [mitochondria] + 6 FADH2 [mitochondria] + 6 H+ [mitochondria] + 6 NADH [mitochondria] + propanoyl-CoA [mitochondria] | several | - | ACADS | -
Fatty Acid Beta Oxidation (C15->C13), Mitochondrial (No1) | CoA [mitochondria] + FAD [mitochondria] + H2O [mitochondria] + NAD+ [mitochondria] + pentadecanoyl-CoA [mitochondria] + 6.825e-06 prot_P49748 [extracellular] + 6.825e-06 prot_P40939 [extracellular] + 6.825e-06 prot_P55084 [extracellular] => acetyl-CoA [mitochondria] + FADH2 [mitochondria] + H+ [mitochondria] + NADH [mitochondria] + Tridecanoyl Coenzyme A [mitochondria] | several | - | ACADVL and HADHA and HADHB | -
Fatty Acid Beta Oxidation (C13->C11), Mitochondrial (No1) | CoA [mitochondria] + FAD [mitochondria] + H2O [mitochondria] + NAD+ [mitochondria] + Tridecanoyl Coenzyme A [mitochondria] + 6.825e-06 prot_P49748 [extracellular] + 6.825e-06 prot_P40939 [extracellular] + 6.825e-06 prot_P55084 [extracellular] => acetyl-CoA [mitochondria] + FADH2 [mitochondria] + H+ [mitochondria] + NADH [mitochondria] + Undecanoyl Coenzyme A [mitochondria] | several | - | ACADVL and HADHA and HADHB | -
Fatty Acid Beta Oxidation (C11->C9), Mitochondrial (No1) | CoA [mitochondria] + FAD [mitochondria] + H2O [mitochondria] + NAD+ [mitochondria] + Undecanoyl Coenzyme A [mitochondria] + 1.5288e-07 prot_P11310 [extracellular] + 1.5288e-07 prot_P30084 [extracellular] + 1.5288e-07 prot_Q16836 [extracellular] + 1.5288e-07 prot_P42765 [extracellular] => acetyl-CoA [mitochondria] + FADH2 [mitochondria] + H+ [mitochondria] + NADH [mitochondria] + Nonanoyl Coenzyme A [mitochondria] | several | - | ACADM and ECHS1 and HADH and ACAA2 | -
Fatty Acid Beta Oxidation (C9->C7), Mitochondrial (No1) | CoA [mitochondria] + FAD [mitochondria] + H2O [mitochondria] + NAD+ [mitochondria] + Nonanoyl Coenzyme A [mitochondria] + 1.5288e-07 prot_P11310 [extracellular] + 1.5288e-07 prot_P30084 [extracellular] + 1.5288e-07 prot_Q16836 [extracellular] + 1.5288e-07 prot_P42765 [extracellular] => acetyl-CoA [mitochondria] + FADH2 [mitochondria] + H+ [mitochondria] + NADH [mitochondria] + Heptanoyl Coenzyme A [mitochondria] | several | - | ACADM and ECHS1 and HADH and ACAA2 | -
Fatty Acid Beta Oxidation (C7->C5), Mitochondrial (No1) | CoA [mitochondria] + FAD [mitochondria] + H2O [mitochondria] + NAD+ [mitochondria] + Heptanoyl Coenzyme A [mitochondria] + 1.5288e-07 prot_P11310 [extracellular] + 1.5288e-07 prot_P30084 [extracellular] + 1.5288e-07 prot_Q16836 [extracellular] + 1.5288e-07 prot_P42765 [extracellular] => acetyl-CoA [mitochondria] + FADH2 [mitochondria] + H+ [mitochondria] + NADH [mitochondria] + Pentanoyl Coenzyme A [mitochondria] | several | - | ACADM and ECHS1 and HADH and ACAA2 | -
Fatty Acid Beta Oxidation (C5->C3), Mitochondrial (No1) | CoA [mitochondria] + FAD [mitochondria] + H2O [mitochondria] + NAD+ [mitochondria] + Pentanoyl Coenzyme A [mitochondria] + 1.5288e-07 prot_P16219 [extracellular] + 1.5288e-07 prot_P30084 [extracellular] + 1.5288e-07 prot_Q16836 [extracellular] + 1.5288e-07 prot_P42765 [extracellular] => acetyl-CoA [mitochondria] + FADH2 [mitochondria] + H+ [mitochondria] + NADH [mitochondria] + propanoyl-CoA [mitochondria] | several | - | ACADS and ECHS1 and HADH and ACAA2 | -
Fatty Acid Beta Oxidation (C18:2->C16:2), Mitochondrial (No1) | CoA [mitochondria] + FAD [mitochondria] + H2O [mitochondria] + linoleoyl-CoA [mitochondria] + NAD+ [mitochondria] + 6.825e-06 prot_P49748 [extracellular] + 6.825e-06 prot_P40939 [extracellular] + 6.825e-06 prot_P55084 [extracellular] => acetyl-CoA [mitochondria] + FADH2 [mitochondria] + H+ [mitochondria] + NADH [mitochondria] + 7,10-Hexadecadienoyl Coenzyme A [mitochondria] | several | - | ACADVL and HADHA and HADHB | -
Fatty Acid Beta Oxidation (C16:2->C14:2), Mitochondrial (No1) | CoA [mitochondria] + FAD [mitochondria] + H2O [mitochondria] + NAD+ [mitochondria] + 7,10-Hexadecadienoyl Coenzyme A [mitochondria] + 6.825e-06 prot_P49748 [extracellular] + 6.825e-06 prot_P40939 [extracellular] + 6.825e-06 prot_P55084 [extracellular] => acetyl-CoA [mitochondria] + FADH2 [mitochondria] + H+ [mitochondria] + NADH [mitochondria] + 5,8-Tetradecadienoyl Coenzyme A [mitochondria] | several | - | ACADVL and HADHA and HADHB | -
Fatty Acid Beta Oxidation (C18:2->C18:2Oh), Mitochondrial (No1) | FAD [mitochondria] + H2O [mitochondria] + linoleoyl-CoA [mitochondria] + 2.3837e-06 prot_P49748 [extracellular] + 2.3837e-06 prot_P40939 [extracellular] => FADH2 [mitochondria] + 3-Hydroxyoctadecadienoyl Coenzyme A [mitochondria] | several | - | ACADVL and HADHA | -
Fatty Acid Beta Oxidation (C22:5->C22:6), Mitochondrial (No1) | (4Z,7Z,10Z,13Z,16Z)-docosapentaenoyl-CoA [mitochondria] + FAD [mitochondria] + 6.825e-06 prot_P49748 [extracellular] => FADH2 [mitochondria] + 2,4,7,10,13,16-Docosahexenoyl Coenzyme A [mitochondria] | several | - | ACADVL | -
Fatty Acid Beta Oxidation (C22:6->C22:5), Mitochondrial (No1) | H+ [mitochondria] + NADPH [mitochondria] + 2,4,7,10,13,16-Docosahexenoyl Coenzyme A [mitochondria] + 2.924e-05 prot_Q16698 [extracellular] => NADP+ [mitochondria] + 3,7,10,13,16-Docosapentenoyl Coenzyme A [mitochondria] | several | - | DECR1 | -
Isomerization (C22:5), Mitochondrial (No1) | 3,7,10,13,16-Docosapentenoyl Coenzyme A [mitochondria] + 1.0175e-05 prot_P42126 [extracellular] => 2,7,10,13,16-Docosapentenoyl Coenzyme A [mitochondria] | several | - | ECI1 | -